Nucleotide metabolism - Flavobacterium soyae
KEGG pathway fsf01232
Organism: Flavobacterium soyae (Prokaryotes > Bacteria > Bacteroidota > Flavobacterium)
The steps and any description are KEGG's general ones. This genome's genes are matched to them by orthology.
Only part of this genome's gene assignments is listed here.
Class: Pathway map

[Adenine ribonucleotide biosynthesis, IMP => ADP,ATP (module M00049, complete in this genome)]
(1) IMP => N6-(1,2-Dicarboxyethyl)-AMP. Reaction R01135.
(2) N6-(1,2-Dicarboxyethyl)-AMP => AMP. N6-(1,2-Dicarboxyethyl)-AMP <=> Fumarate + AMP (R01083, EC 4.3.2.2). Catalysed by adenylosuccinate lyase: purB (AABD74_21955).
(3) AMP <=> ADP. ATP + AMP <=> 2 ADP (R00127, EC 2.7.4.3). Catalysed by adenylate kinase: AABD74_02105.
(4) ADP <=> ATP. Reaction R00331.

[Guanine ribonucleotide biosynthesis, IMP => GDP,GTP (module M00050, partly present)]
(1) IMP => Xanthosine 5'-phosphate. IMP + NAD+ + H2O <=> Xanthosine 5'-phosphate + NADH + H+ (R01130, EC 1.1.1.205). Catalysed by IMP dehydrogenase: guaB (AABD74_11405).
(2) Xanthosine 5'-phosphate => GMP. ATP + Xanthosine 5'-phosphate + Ammonia <=> AMP + Diphosphate + GMP (R01230, EC 6.3.5.2). Catalysed by GMP synthase (glutamine-hydrolysing): guaA (AABD74_12135). Alternatively: ATP + Xanthosine 5'-phosphate + L-Glutamine + H2O <=> AMP + Diphosphate + GMP + L-Glutamate (R01231, EC 6.3.5.2). Catalysed by GMP synthase (glutamine-hydrolysing): guaA.
(3) GMP <=> GDP. ATP + GMP <=> ADP + GDP (R00332, EC 2.7.4.8). Catalysed by guanylate kinase: gmk (AABD74_03615).
(4) GDP <=> GTP. Reaction R00330.

[Pyrimidine ribonucleotide biosynthesis, UMP => UDP/UTP,CDP/CTP (module M00052, partly present)]
(1) UMP <=> UDP. ATP + UMP <=> ADP + UDP (R00158, EC 2.7.4.22). Catalysed by uridylate kinase: pyrH (AABD74_02895).
(2) UDP <=> UTP. Reaction R00156.
(3) UTP => CTP. ATP + UTP + Ammonia <=> ADP + Orthophosphate + CTP (R00571, EC 6.3.4.2). Catalysed by CTP synthase: AABD74_12165. Alternatively: ATP + UTP + L-Glutamine + H2O <=> ADP + Orthophosphate + CTP + L-Glutamate (R00573, EC 6.3.4.2). Catalysed by CTP synthase: AABD74_12165.
(4) CTP <=> CDP. Reaction R00570.

[Further reactions]
  dUTP => dUMP. dUTP + H2O <=> dUMP + Diphosphate (R02100, EC 3.6.1.23). Catalysed by dUTP diphosphatase: dut (AABD74_05160).
  IMP => Inosine. IMP + H2O <=> Inosine + Orthophosphate (R01126, EC 3.1.3.5). Catalysed by 5'/3'-nucleotidase: surE (AABD74_06935).
  AMP => Adenosine. AMP + H2O <=> Adenosine + Orthophosphate (R00183, EC 3.1.3.5). Catalysed by 5'/3'-nucleotidase: surE.
  Adenosine => Inosine. Adenosine + H2O <=> Inosine + Ammonia (R01560, EC 3.5.4.4). Catalysed by adenosine deaminase: AABD74_13555.
  GMP => Guanosine. GMP + H2O <=> Guanosine + Orthophosphate (R01227, EC 3.1.3.5). Catalysed by 5'/3'-nucleotidase: surE.
  Hypoxanthine => IMP. IMP + Diphosphate <=> Hypoxanthine + 5-Phospho-alpha-D-ribose 1-diphosphate (R01132, EC 2.4.2.8). Catalysed by hypoxanthine phosphoribosyltransferase: hpt (AABD74_02110).
  GMP => IMP. IMP + Ammonia + NADP+ <=> GMP + NADPH + H+ (R01134, EC 1.7.1.7). Catalysed by GMP reductase: AABD74_13975.
  dGMP => Deoxyguanosine. dGMP + H2O <=> Deoxyguanosine + Orthophosphate (R01968, EC 3.1.3.5). Catalysed by 5'/3'-nucleotidase: surE.
  Guanine => GMP. GMP + Diphosphate <=> Guanine + 5-Phospho-alpha-D-ribose 1-diphosphate (R01229, EC 2.4.2.8). Catalysed by hypoxanthine phosphoribosyltransferase: hpt.
  dGMP <=> dGDP. ATP + dGMP <=> ADP + dGDP (R02090, EC 2.7.4.8). Catalysed by guanylate kinase: gmk.
  Uracil => UMP. UMP + Diphosphate <=> Uracil + 5-Phospho-alpha-D-ribose 1-diphosphate (R00966, EC 2.4.2.9). Catalysed by uracil phosphoribosyltransferase: upp (AABD74_05065); pyrimidine operon attenuation protein / uracil phosphoribosyltransferase: pyrR (AABD74_19335).
  UMP => Uridine. UMP + H2O <=> Uridine + Orthophosphate (R00963, EC 3.1.3.5). Catalysed by 5'/3'-nucleotidase: surE.
  Uridine => UMP. ATP + Uridine <=> ADP + UMP (R00964, EC 2.7.1.48). Catalysed by uridine kinase: udk (AABD74_00035).
  Uridine => UMP. GTP + Uridine <=> GDP + UMP (R00968, EC 2.7.1.48). Catalysed by uridine kinase: udk.
  CMP => Cytidine. CMP + H2O <=> Cytidine + Orthophosphate (R00511, EC 3.1.3.5). Catalysed by 5'/3'-nucleotidase: surE.
  Cytidine => CMP. ATP + Cytidine <=> ADP + CMP (R00513, EC 2.7.1.48). Catalysed by uridine kinase: udk.
  CMP <=> CDP. ATP + CMP <=> ADP + CDP (R00512, EC 2.7.4.25). Catalysed by CMP/dCMP kinase: cmk (AABD74_16805).
  Cytidine => CMP. GTP + Cytidine <=> GDP + CMP (R00517, EC 2.7.1.48). Catalysed by uridine kinase: udk.
  Cytidine => Uridine. Cytidine + H2O <=> Uridine + Ammonia (R01878, EC 3.5.4.5). Catalysed by cytidine deaminase: cdd (AABD74_07560).
  dUMP => Deoxyuridine. dUMP + H2O <=> Deoxyuridine + Orthophosphate (R02102, EC 3.1.3.5). Catalysed by 5'/3'-nucleotidase: surE.
  dCMP => Deoxycytidine. dCMP + H2O <=> Deoxycytidine + Orthophosphate (R01664, EC 3.1.3.5). Catalysed by 5'/3'-nucleotidase: surE.
  Deoxycytidine => dCMP. ATP + Deoxycytidine <=> ADP + dCMP (R01666, EC 2.7.1.74). Catalysed by deoxyadenosine/deoxycytidine kinase: AABD74_07200.
  dCMP <=> dCDP. ATP + dCMP <=> ADP + dCDP (R01665, EC 2.7.4.25). Catalysed by CMP/dCMP kinase: cmk.
  Deoxycytidine => Deoxyuridine. Deoxycytidine + H2O <=> Deoxyuridine + Ammonia (R02485, EC 3.5.4.5). Catalysed by cytidine deaminase: cdd.
  dTMP => Thymidine. dTMP + H2O <=> Thymidine + Orthophosphate (R01569, EC 3.1.3.5). Catalysed by 5'/3'-nucleotidase: surE.
  Xanthine => Xanthosine 5'-phosphate. Xanthosine 5'-phosphate + Diphosphate <=> Xanthine + 5-Phospho-alpha-D-ribose 1-diphosphate (R02142, EC 2.4.2.8). Catalysed by hypoxanthine phosphoribosyltransferase: hpt.
  Xanthosine 5'-phosphate => Xanthosine. Xanthosine 5'-phosphate + H2O <=> Xanthosine + Orthophosphate (R02719, EC 3.1.3.5). Catalysed by 5'/3'-nucleotidase: surE.
  2'-Deoxyinosine 5'-phosphate => Deoxyinosine. 2'-Deoxyinosine 5'-phosphate + H2O <=> Deoxyinosine + Orthophosphate (R12958, EC 3.1.3.5). Catalysed by 5'/3'-nucleotidase: surE.
  dAMP <=> dADP. ATP + dAMP <=> ADP + dADP (R01547, EC 2.7.4.3). Catalysed by adenylate kinase: AABD74_02105.
  dAMP => Deoxyadenosine. dAMP + H2O <=> Deoxyadenosine + Orthophosphate (R02088, EC 3.1.3.5). Catalysed by 5'/3'-nucleotidase: surE.
  Deoxyadenosine => dAMP. ATP + Deoxyadenosine <=> ADP + dAMP (R02089, EC 2.7.1.76). Catalysed by deoxyadenosine/deoxycytidine kinase: AABD74_07200.
  Deoxyadenosine => Deoxyinosine. Deoxyadenosine + H2O <=> Deoxyinosine + Ammonia (R02556, EC 3.5.4.4). Catalysed by adenosine deaminase: AABD74_13555.

[Modules complete in this genome]
  Adenine ribonucleotide biosynthesis, IMP => ADP,ATP (M00049)
